Folate biosynthesis in Thermus thermophilus HB8
Subsystem of KBase model GCF_000091545.1, a genome-scale metabolic model of Thermus thermophilus HB8. It holds 17 reactions and 13 genes.
The model file names no subsystems; reactions are grouped by the subsystem or pathway that their identifiers have in BiGG, VMH, KEGG or MetaCyc, so a group may be only a fragment of its pathway.

1. Tetrahydrobiopterin:NADP+ oxidoreductase (rxn01324_c0), EC 1.1.1.153
   NADP + Tetrahydrobiopterin ⇌ NADPH + H+ + 6-Lactoyl-5,6,7,8-tetrahydropterin  (cytosol)
   Genes: TTH_RS10460
   KEGG R01813

2. 6-Lactoyl-5,6,7,8-tetrahydropterin:NADP+ 2'-oxidoreductase (rxn02985_c0), EC 1.1.1.153, 1.1.1.220
   NADP + 6-Lactoyl-5,6,7,8-tetrahydropterin ⇌ NADPH + H+ + 6-Pyruvoyltetrahydropterin  (cytosol)
   Genes: TTH_RS10460
   KEGG R04285

3. chorismate:L-glutamine aminotransferase (rxn01257_c0), EC 2.6.1.85
   L-Glutamine + Chorismate ⇌ L-Glutamate + ADC  (cytosol)
   Genes: TTH_RS03230 or TTH_RS09355 or TTH_RS03230
   KEGG R01716

4. 7,8-dihydropteroate:L-glutamate ligase (ADP-forming) (rxn01603_c0), EC 6.3.2.12, 6.3.2.17
   ATP + L-Glutamate + Dihydropteroate → ADP + Phosphate + H+ + Dihydrofolate  (cytosol)
   Genes: TTH_RS06780 and TTH_RS01805
   KEGG R02237

5. Tetrahydrofolate:L-glutamate gamma-ligase (ADP-forming) (rxn00689_c0), EC 6.3.2.17
   ATP + L-Glutamate + Tetrahydrofolate → ADP + Phosphate + H+ + THF-L-glutamate  (cytosol)
   Genes: TTH_RS06780 and TTH_RS01805
   KEGG R00942

6. 4-amino-4-deoxychorismate pyruvate-lyase (rxn03841_c0), EC 4.1.3.38
   ADC → Pyruvate + H+ + ABEE  (cytosol)
   Genes: TTH_RS03235
   KEGG R05553

7. 2-amino-4-hydroxy-6-hydroxymethyl-7,8-dihydropteridine-diphosphate:4-aminobenzoate 2-amino-4-hydroxydihydropteridine-6-methenyltransferase (rxn02201_c0), EC 2.5.1.15
   ABEE + 2-Amino-4-hydroxy-6-hydroxymethyl-7-8-dihydropteridinediphosphate → PPi + H+ + Dihydropteroate  (cytosol)
   Genes: folP
   KEGG R03067

8. 2-amino-4-hydroxy-6-hydroxymethyl-7,8-dihydropteridine:4-aminobenzoate 2-amino-4-hydroxydihydropteridine-6-methenyltransferase (rxn02200_c0), EC 2.5.1.15
   ABEE + 6-hydroxymethyl dihydropterin ⇌ H2O + Dihydropteroate  (cytosol)
   Genes: folP
   KEGG R03066

9. GTP 8,9-hydrolase (rxn00302_c0), EC 3.5.4.16
   H2O + GTP → Formamidopyrimidine nucleoside triphosphate  (cytosol)
   Genes: folE
   KEGG R00428

10. formamidopyrimidine nucleoside triphosphate amidohydrolase (rxn03419_c0), EC 3.5.4.16
   H2O + Formamidopyrimidine nucleoside triphosphate ⇌ Formate + H+ + 2,5-Diaminopyrimidine nucleoside triphosphate  (cytosol)
   Genes: folE
   KEGG R05046

11. 2,5-Diaminopyrimidine nucleoside triphosphate mutase (rxn03421_c0), EC 3.5.4.16
   2,5-Diaminopyrimidine nucleoside triphosphate ⇌ 2,5-Diamino-6-(5'-triphosphoryl-3',4'-trihydroxy-2'-oxopentyl)- amino-4-oxopyrimidine  (cytosol)
   Genes: folE
   KEGG R05048

12. 2-Amino-4-hydroxy-6-(erythro-1,2,3-trihydroxypropyl) dihydropteridine triphosphate hydrolase (rxn03174_c0), EC 3.5.4.16
   2,5-Diamino-6-(5'-triphosphoryl-3',4'-trihydroxy-2'-oxopentyl)- amino-4-oxopyrimidine → H2O + 7,8-Dihydroneopterin 3'-triphosphate  (cytosol)
   Genes: folE
   KEGG R04639

13. Dihydroneopterin triphosphate pyrophosphatase (rxn03173_c0), EC 3.6.1.-, 3.6.1.67
   H2O + 7,8-Dihydroneopterin 3'-triphosphate → PPi + 2 H+ + Dihydroneopterin phosphate  (cytosol)
   Genes: TTH_RS02390
   KEGG R04638

14. Dihydroneopterin monophosphate dephosphorylase (rxn03168_c0), EC 3.6.1.-
   H2O + Dihydroneopterin phosphate → Phosphate + Dihydroneopterin  (cytosol)
   Genes: TTH_RS02390
   KEGG R04621

15. 2-amino-4-hydroxy-6-(D-erythro-1,2,3-trihydroxypropyl)-7,8-dihydropteridine glycolaldehyde-lyase (rxn02504_c0), EC 4.1.2.25
   Dihydroneopterin ⇌ Glycolaldehyde + 6-hydroxymethyl dihydropterin  (cytosol)
   Genes: folB
   KEGG R03504

16. ATP:2-amino-4-hydroxy-6-hydroxymethyl-7,8-dihydropteridine 6'-pyrophosphotransferase (rxn02503_c0), EC 2.7.6.3
   ATP + 6-hydroxymethyl dihydropterin ⇌ AMP + H+ + 2-Amino-4-hydroxy-6-hydroxymethyl-7-8-dihydropteridinediphosphate  (cytosol)
   Genes: folK
   KEGG R03503

17. 2-Amino-4-hydroxy-6-(erythro-1,2,3-trihydroxypropyl) dihydropteridine triphosphate phosphohydrolase (alkaline optimum) (rxn03167_c0), EC 3.1.3.1
   3 H2O + 7,8-Dihydroneopterin 3'-triphosphate → 3 Phosphate + 3 H+ + Dihydroneopterin  (cytosol)
   Genes: TTH_RS10325 and TTH_RS10910
   KEGG R04620

Genes: folP, folB, TTH_RS02390, folE, TTH_RS10460, folK, TTH_RS10325, TTH_RS10910, TTH_RS03235, TTH_RS03230, TTH_RS09355, TTH_RS06780, TTH_RS01805